# Biosynthesis of secondary metabolites - Kaistella daneshvariae (part 2 of 2)
KEGG pathway kda01110
Organism: Kaistella daneshvariae (Prokaryotes > Bacteria > Bacteroidota > Kaistella)
The steps and any description are KEGG's general ones. This genome's genes are matched to them by orthology.
Only part of this genome's gene assignments is listed here.

## Further reactions
  Phoenicoxanthin <=> Astaxanthin. Phoenicoxanthin + 2 Reduced ferredoxin + H+ + Oxygen <=> Astaxanthin + 2 Oxidized ferredoxin + H2O (R07572, EC 1.14.15.24). Catalysed by beta-carotene 3-hydroxylase: EIB71_09460.
  Chorismate <=> Prephenate (R01715, EC 5.4.99.5). Catalysed by chorismate mutase: EIB71_10085.
  Phenylpyruvate <=> L-Phenylalanine. L-Phenylalanine + 2-Oxoglutarate <=> Phenylpyruvate + L-Glutamate (R00694, EC 2.6.1.1, 2.6.1.9). Catalysed by aspartate aminotransferase: EIB71_06815, EIB71_09880, EIB71_10165; histidinol-phosphate aminotransferase: hisC.
  L-Ornithine <=> D-Ornithine (R00672, EC 5.1.1.12). Catalysed by ornithine racemase: EIB71_09245.
  L-Histidine => Hercynine. L-Histidine + 3 S-Adenosyl-L-methionine + H+ <=> Hercynine + 3 S-Adenosyl-L-homocysteine (R01169, EC 2.1.1.44). Catalysed by L-histidine Nalpha-methyltransferase: EIB71_04545.
  trans,trans-Farnesyl diphosphate <=> di-trans,poly-cis-Undecaprenyl diphosphate. trans,trans-Farnesyl diphosphate + 8 Isopentenyl diphosphate <=> di-trans,poly-cis-Undecaprenyl diphosphate + 8 Diphosphate (R06447, EC 2.5.1.31). Catalysed by undecaprenyl diphosphate synthase: uppS (EIB71_05690).
  trans,trans-Farnesyl diphosphate <=> all-trans-Octaprenyl diphosphate. trans,trans-Farnesyl diphosphate + 5 Isopentenyl diphosphate <=> all-trans-Octaprenyl diphosphate + 5 Diphosphate (R09248, EC 2.5.1.90). Catalysed by octaprenyl-diphosphate synthase: EIB71_10655.
  Acyl-carrier protein + Malonyl-CoA <=> Malonyl-[acyl-carrier protein]. Malonyl-CoA + Acyl-carrier protein <=> CoA + Malonyl-[acyl-carrier protein] (R01626, EC 2.3.1.39). Catalysed by [acyl-carrier-protein] S-malonyltransferase: fabD (EIB71_03395).
  Acetyl-CoA <=> Malonyl-CoA. ATP + Acetyl-CoA + HCO3- <=> ADP + Orthophosphate + Malonyl-CoA (R00742, EC 6.4.1.2). Catalysed by acetyl-CoA carboxylase, biotin carboxylase subunit: accC (EIB71_06930); acetyl-CoA carboxylase carboxyl transferase subunit alpha: EIB71_06965; acetyl-CoA carboxylase carboxyl transferase subunit beta: accD (EIB71_04125); acetyl-CoA carboxylase biotin carboxyl carrier protein: accB (EIB71_06925).
  Acetaldehyde <=> Acetate. Acetaldehyde + NAD+ + H2O <=> Acetate + NADH + H+ (R00710, EC 1.2.1.3). Catalysed by aldehyde dehydrogenase (NAD+): EIB71_00550, EIB71_01910.
  Acetate <=> Acetyl-CoA. ATP + Acetate + CoA <=> AMP + Diphosphate + Acetyl-CoA (R00235, EC 6.2.1.1). Catalysed by acetyl-CoA synthetase: acs (EIB71_08865).
  Propanoyl-CoA + Acetyl-CoA <=> 2-Methylacetoacetyl-CoA. Propanoyl-CoA + Acetyl-CoA <=> CoA + 2-Methylacetoacetyl-CoA (R00927, EC 2.3.1.16). Catalysed by acetyl-CoA acyltransferase: EIB71_11255.
  Malonyl-CoA <=> Dodecanoyl-[acyl-carrier protein]. Malonyl-CoA + Acetyl-CoA <=> Dodecanoyl-[acyl-carrier protein] (R11671). Catalysed by 3-oxoacyl-[acyl-carrier protein] reductase: fabG (EIB71_04555), EIB71_09490; enoyl-[acyl-carrier protein] reductase I: EIB71_03775; [acyl-carrier-protein] S-malonyltransferase: fabD.
  L-Aspartate <=> Oxaloacetate. L-Aspartate + 2-Oxoglutarate <=> Oxaloacetate + L-Glutamate (R00355, EC 2.6.1.1). Catalysed by aspartate aminotransferase: EIB71_06815, EIB71_09880, EIB71_10165.
  Oxaloacetate <=> Phosphoenolpyruvate. ATP + Oxaloacetate <=> ADP + Phosphoenolpyruvate + CO2 (R00341, EC 4.1.1.49). Catalysed by phosphoenolpyruvate carboxykinase (ATP): pckA (EIB71_03385).
  Pyruvate <=> Phosphoenolpyruvate. ATP + Pyruvate <=> ADP + Phosphoenolpyruvate (R00200, EC 2.7.1.40). Catalysed by pyruvate kinase: pyk (EIB71_05955).
  Pyruvate <=> Acetyl-CoA. Pyruvate + CoA + NAD+ <=> Acetyl-CoA + CO2 + NADH + H+ (R00209, EC 1.2.1.104). Catalysed by pyruvate dehydrogenase E1 component subunit alpha: pdhA (EIB71_10000); pyruvate dehydrogenase E1 component subunit beta: EIB71_08205; dihydrolipoyl dehydrogenase: lpdA; pyruvate dehydrogenase E2 component (dihydrolipoyllysine-residue acetyltransferase): EIB71_10005.
  3,4-Dihydroxy-L-phenylalanine <=> Dopamine. 3,4-Dihydroxy-L-phenylalanine <=> Dopamine + CO2 (R02080, EC 4.1.1.28). Catalysed by aromatic-L-amino-acid/L-tryptophan decarboxylase: EIB71_00830.
  L-Tyrosine <=> 3-(4-Hydroxyphenyl)pyruvate. L-Tyrosine + 2-Oxoglutarate <=> 3-(4-Hydroxyphenyl)pyruvate + L-Glutamate (R00734, EC 2.6.1.1, 2.6.1.9). Catalysed by aspartate aminotransferase: EIB71_06815, EIB71_09880, EIB71_10165; histidinol-phosphate aminotransferase: hisC.
  L-Tyrosine <=> Tyramine. L-Tyrosine <=> Tyramine + CO2 (R00736, EC 4.1.1.28). Catalysed by aromatic-L-amino-acid/L-tryptophan decarboxylase: EIB71_00830.
  Dimethylallyl diphosphate <=> tRNA containing 6-isopentenyladenosine. Dimethylallyl diphosphate + tRNA adenine <=> Diphosphate + tRNA containing 6-isopentenyladenosine (R01122, EC 2.5.1.75). Catalysed by tRNA dimethylallyltransferase: miaA (EIB71_02795).
  2-Oxoglutarate <=> Succinyl-CoA. 2-Oxoglutarate + CoA + NAD+ <=> Succinyl-CoA + CO2 + NADH + H+ (R08549, EC 1.2.1.105). Catalysed by 2-oxoglutarate dehydrogenase E1 component: EIB71_00590; dihydrolipoyl dehydrogenase: lpdA; 2-oxoglutarate dehydrogenase E2 component (dihydrolipoamide succinyltransferase): odhB (EIB71_00585), EIB71_09600.
  N-Acetyl-L-glutamate <=> N-Acetyl-L-glutamate 5-phosphate. ATP + N-Acetyl-L-glutamate <=> ADP + N-Acetyl-L-glutamate 5-phosphate (R02649, EC 2.7.2.8). Catalysed by acetylglutamate kinase: argB (EIB71_08900).
  Uroporphyrinogen I <=> Coproporphyrinogen I. Uroporphyrinogen I <=> Coproporphyrinogen I + 4 CO2 (R04972, EC 4.1.1.37). Catalysed by uroporphyrinogen decarboxylase: hemE.
  Protoporphyrin <=> Magnesium protoporphyrin. ATP + Protoporphyrin + Magnesium cation + H2O <=> ADP + Orthophosphate + Magnesium protoporphyrin + 2 H+ (R03877, EC 6.6.1.1). Catalysed by magnesium chelatase subunit I: EIB71_07735.
  3-Phospho-D-glycerate <=> 3-Phospho-D-glyceroyl phosphate. ATP + 3-Phospho-D-glycerate <=> ADP + 3-Phospho-D-glyceroyl phosphate (R01512, EC 2.7.2.3). Catalysed by phosphoglycerate kinase: EIB71_04605.
  3-Phospho-D-glycerate <=> 3-Phosphonooxypyruvate. 3-Phospho-D-glycerate + NAD+ <=> 3-Phosphonooxypyruvate + NADH + H+ (R01513, EC 1.1.1.95). Catalysed by D-3-phosphoglycerate dehydrogenase / 2-oxoglutarate reductase: EIB71_05500, EIB71_09030.
  L-Serine <=> Pyruvate. L-Serine <=> Pyruvate + Ammonia (R00220, EC 4.3.1.17). Catalysed by L-serine dehydratase: EIB71_09680.
  O-Phospho-L-serine <=> 3-Phosphonooxypyruvate. O-Phospho-L-serine + 2-Oxoglutarate <=> 3-Phosphonooxypyruvate + L-Glutamate (R04173, EC 2.6.1.52). Catalysed by phosphoserine aminotransferase: serC (EIB71_09035).
  L-Serine <=> L-Cysteine. L-Serine + Hydrogen sulfide <=> L-Cysteine + H2O (R00891, EC 4.2.1.22). Catalysed by cystathionine beta-synthase: EIB71_08305, EIB71_10450.
  L-Serine <=> L-Cystathionine. L-Serine + L-Homocysteine <=> L-Cystathionine + H2O (R01290, EC 4.2.1.22). Catalysed by cystathionine beta-synthase: EIB71_08305, EIB71_10450.
  L-Cystathionine <=> L-Cysteine. L-Cystathionine + H2O <=> L-Cysteine + Ammonia + 2-Oxobutanoate (R01001, EC 4.4.1.1). Catalysed by cystathionine gamma-lyase: EIB71_07495.
  2-Oxo-5-methylthiopentanoic acid <=> Homomethionine. 2-Oxo-5-methylthiopentanoic acid + L-Amino acid <=> Homomethionine + 2-Oxo acid (R08622, EC 2.6.1.-). Catalysed by branched-chain amino acid aminotransferase: EIB71_10130.
  2-Phospho-D-glycerate <=> Phosphoenolpyruvate. 2-Phospho-D-glycerate <=> Phosphoenolpyruvate + H2O (R00658, EC 4.2.1.11). Catalysed by enolase 1/2/3: EIB71_06400.
  2-Phospho-D-glycerate <=> 3-Phospho-D-glycerate (R01518, EC 5.4.2.12). Catalysed by 2,3-bisphosphoglycerate-independent phosphoglycerate mutase: EIB71_10240.
  Ammonia <=> L-Glutamine. L-Glutamine + H2O <=> L-Glutamate + Ammonia (R00256, EC 3.5.1.2, 6.3.5.5). Catalysed by glutaminase: EIB71_04880; carbamoyl-phosphate synthase large subunit: EIB71_08930; carbamoyl-phosphate synthase small subunit: EIB71_08925.
  L-Proline <=> (S)-1-Pyrroline-5-carboxylate. L-Proline + Quinone <=> (S)-1-Pyrroline-5-carboxylate + Hydroquinone (R01253, EC 1.5.5.2). Catalysed by proline dehydrogenase: EIB71_00500.
  Links D-Glyceraldehyde and D-Glycerate. D-Glyceraldehyde + NAD+ + H2O <=> D-Glycerate + NADH + H+ (R01752, EC 1.2.1.3). Catalysed by aldehyde dehydrogenase (NAD+): EIB71_00550, EIB71_01910.
  CDP-diacylglycerol <=> Phosphatidylserine. CDP-diacylglycerol + L-Serine <=> CMP + Phosphatidylserine (R01800, EC 2.7.8.8). Catalysed by CDP-diacylglycerol---serine O-phosphatidyltransferase: EIB71_08190.
  Phosphatidylserine <=> Phosphatidylethanolamine. Phosphatidylserine <=> Phosphatidylethanolamine + CO2 (R02055, EC 4.1.1.65). Catalysed by phosphatidylserine decarboxylase: EIB71_03955, EIB71_06030.
  Phosphatidate <=> CDP-diacylglycerol. CTP + Phosphatidate <=> Diphosphate + CDP-diacylglycerol (R01799, EC 2.7.7.41). Catalysed by phosphatidate cytidylyltransferase: EIB71_03950.
  Phosphatidate <=> 1-Acyl-sn-glycerol 3-phosphate. Phosphatidate + CoA <=> 1-Acyl-sn-glycerol 3-phosphate + Acyl-CoA (R02241, EC 2.3.1.51). Catalysed by 1-acyl-sn-glycerol-3-phosphate acyltransferase: EIB71_07050.
  ADP <=> ATP. ATP + NDP <=> ADP + Nucleoside triphosphate (R00331, EC 2.7.4.6). Catalysed by nucleoside-diphosphate kinase: EIB71_10095.
  L-Ornithine <=> L-Glutamate 5-semialdehyde. L-Ornithine + 2-Oxoglutarate <=> L-Glutamate 5-semialdehyde + L-Glutamate (R00667, EC 2.6.1.13). Catalysed by ornithine--oxo-acid transaminase: rocD (EIB71_06935).
  N-Acetyl-L-glutamate 5-semialdehyde <=> N-Acetyl-L-glutamate 5-phosphate. N-Acetyl-L-glutamate 5-semialdehyde + Orthophosphate + NADP+ <=> N-Acetyl-L-glutamate 5-phosphate + NADPH + H+ (R03443, EC 1.2.1.38). Catalysed by N-acetyl-gamma-glutamyl-phosphate reductase: EIB71_08885.
  sn-Glycerol 3-phosphate <=> Glycerone phosphate. sn-Glycerol 3-phosphate + NAD+ <=> Glycerone phosphate + NADH + H+ (R00842, EC 1.1.1.94). Catalysed by glycerol-3-phosphate dehydrogenase (NAD(P)+): EIB71_08645.
  sn-Glycerol 3-phosphate <=> Glycerone phosphate. sn-Glycerol 3-phosphate + NADP+ <=> Glycerone phosphate + NADPH + H+ (R00844, EC 1.1.1.94). Catalysed by glycerol-3-phosphate dehydrogenase (NAD(P)+): EIB71_08645.
  D-Ribulose 5-phosphate <=> D-Xylulose 5-phosphate (R01529, EC 5.1.3.1). Catalysed by ribulose-phosphate 3-epimerase: EIB71_10100.
  2-Polyprenyl-6-methoxy-1,4-benzoquinone <=> 2-Polyprenyl-3-methyl-6-methoxy-1,4-benzoquinone. 2-Polyprenyl-6-methoxy-1,4-benzoquinone + S-Adenosyl-L-methionine <=> 2-Polyprenyl-3-methyl-6-methoxy-1,4-benzoquinone + S-Adenosyl-L-homocysteine (R08774). Catalysed by demethylmenaquinone methyltransferase / 2-methoxy-6-polyprenyl-1,4-benzoquinol methylase: ubiE.
  D-Fructose 6-phosphate <=> D-Fructose 1,6-bisphosphate. ATP + D-Fructose 6-phosphate <=> ADP + D-Fructose 1,6-bisphosphate (R00756, EC 2.7.1.11). Catalysed by 6-phosphofructokinase 1: pfkA (EIB71_08130).
  D-Fructose 1,6-bisphosphate <=> Glycerone phosphate + D-Glyceraldehyde 3-phosphate (R01068, EC 4.1.2.13). Catalysed by fructose-bisphosphate aldolase, class II: EIB71_04130.
  D-Glyceraldehyde 3-phosphate <=> Glycerone phosphate (R01015, EC 5.3.1.1). Catalysed by triosephosphate isomerase (TIM): EIB71_09720.
  D-Glyceraldehyde 3-phosphate <=> 3-Phospho-D-glyceroyl phosphate. D-Glyceraldehyde 3-phosphate + Orthophosphate + NAD+ <=> 3-Phospho-D-glyceroyl phosphate + NADH + H+ (R01061, EC 1.2.1.12). Catalysed by glyceraldehyde 3-phosphate dehydrogenase (phosphorylating): gap (EIB71_08125).
  D-Glyceraldehyde 3-phosphate + D-Fructose 6-phosphate <=> D-Erythrose 4-phosphate + D-Xylulose 5-phosphate. D-Fructose 6-phosphate + D-Glyceraldehyde 3-phosphate <=> D-Erythrose 4-phosphate + D-Xylulose 5-phosphate (R01067, EC 2.2.1.1). Catalysed by transketolase: EIB71_01385, EIB71_01390, tkt (EIB71_01475).
  D-Glyceraldehyde 3-phosphate + Sedoheptulose 7-phosphate <=> D-Xylulose 5-phosphate + D-Ribose 5-phosphate. Sedoheptulose 7-phosphate + D-Glyceraldehyde 3-phosphate <=> D-Ribose 5-phosphate + D-Xylulose 5-phosphate (R01641, EC 2.2.1.1). Catalysed by transketolase: EIB71_01385, EIB71_01390, tkt.
  D-Ribose 5-phosphate <=> 5-Phospho-alpha-D-ribose 1-diphosphate. ATP + D-Ribose 5-phosphate <=> AMP + 5-Phospho-alpha-D-ribose 1-diphosphate (R01049, EC 2.7.6.1). Catalysed by ribose-phosphate pyrophosphokinase: prs (EIB71_04770).
  D-Ribose 5-phosphate <=> D-Ribulose 5-phosphate (R01056, EC 5.3.1.6). Catalysed by ribose 5-phosphate isomerase B: rpiB (EIB71_04610).
  D-Glyceraldehyde 3-phosphate + Sedoheptulose 7-phosphate <=> D-Erythrose 4-phosphate + D-Fructose 6-phosphate. Sedoheptulose 7-phosphate + D-Glyceraldehyde 3-phosphate <=> D-Erythrose 4-phosphate + D-Fructose 6-phosphate (R08575, EC 2.2.1.2). Catalysed by transaldolase: fsa (EIB71_08825).
  D-Fructose 6-phosphate <=> D-Fructose 1,6-bisphosphate. D-Fructose 1,6-bisphosphate + H2O <=> D-Fructose 6-phosphate + Orthophosphate (R00762, EC 3.1.3.11). Catalysed by fructose-1,6-bisphosphatase I: EIB71_02145.
  2-Oxoadipate <=> Glutaryl-CoA. 2-Oxoadipate + CoA + NAD+ <=> Glutaryl-CoA + CO2 + NADH + H+ (R01933, EC 1.2.1.-). Catalysed by dihydrolipoyl dehydrogenase: lpdA; 2-oxoglutarate dehydrogenase E2 component (dihydrolipoamide succinyltransferase): odhB, EIB71_09600.
  Glutaryl-CoA <=> Crotonoyl-CoA. Glutaryl-CoA + Electron-transferring flavoprotein <=> Crotonoyl-CoA + Reduced electron-transferring flavoprotein + CO2 (R02488, EC 1.3.8.6). Catalysed by glutaryl-CoA dehydrogenase: EIB71_10185.
  Indole <=> L-Tryptophan. L-Serine + Indole <=> L-Tryptophan + H2O (R00674, EC 4.2.1.20). Catalysed by tryptophan synthase alpha chain: EIB71_09585; tryptophan synthase beta chain: trpB.
  L-Arginine <=> Agmatine. L-Arginine <=> Agmatine + CO2 (R00566, EC 4.1.1.19). Catalysed by arginine decarboxylase: EIB71_06105.
  Agmatine <=> Putrescine. Agmatine + H2O <=> Putrescine + Urea (R01157, EC 3.5.3.11). Catalysed by agmatinase: speB (EIB71_06115).
  Prephenate <=> 3-(4-Hydroxyphenyl)pyruvate. Prephenate + NAD+ <=> 3-(4-Hydroxyphenyl)pyruvate + CO2 + NADH + H+ (R01728, EC 1.3.1.12). Catalysed by prephenate dehydrogenase: EIB71_09685.
  Isocitrate <=> Oxalosuccinate. Isocitrate + NADP+ <=> Oxalosuccinate + NADPH + H+ (R01899, EC 1.1.1.42). Catalysed by isocitrate dehydrogenase: EIB71_11060.
  Oxalosuccinate <=> 2-Oxoglutarate. Oxalosuccinate <=> 2-Oxoglutarate + CO2 (R00268, EC 1.1.1.42). Catalysed by isocitrate dehydrogenase: EIB71_11060.
  (S)-Malate <=> Oxaloacetate. (S)-Malate + Quinone <=> Oxaloacetate + Hydroquinone (R00361, EC 1.1.5.4). Catalysed by malate dehydrogenase (quinone): mqo (EIB71_08650).
  (S)-Malate <=> Fumarate. (S)-Malate <=> Fumarate + H2O (R01082, EC 4.2.1.2). Catalysed by fumarate hydratase, class II: fumC (EIB71_05095).
  D-Glucose 1-phosphate <=> alpha-D-Glucose 6-phosphate (R00959, EC 5.4.2.2). Catalysed by phosphoglucomutase: EIB71_09875.
  alpha-D-Glucose 6-phosphate <=> beta-D-Glucose 6-phosphate (R02739, EC 5.3.1.9). Catalysed by glucose-6-phosphate isomerase: EIB71_05365.
  beta-D-Glucose 6-phosphate <=> D-Glucono-1,5-lactone 6-phosphate. beta-D-Glucose 6-phosphate + NADP+ <=> D-Glucono-1,5-lactone 6-phosphate + NADPH + H+ (R02736, EC 1.1.1.363, 1.1.1.49). Catalysed by glucose-6-phosphate 1-dehydrogenase: zwf (EIB71_01465).
  D-Glucono-1,5-lactone 6-phosphate <=> 6-Phospho-D-gluconate. D-Glucono-1,5-lactone 6-phosphate + H2O <=> 6-Phospho-D-gluconate (R02035, EC 3.1.1.31). Catalysed by 6-phosphogluconolactonase: pgl (EIB71_01460).
  6-Phospho-D-gluconate <=> D-Ribulose 5-phosphate. 6-Phospho-D-gluconate + NADP+ <=> D-Ribulose 5-phosphate + CO2 + NADPH + H+ (R01528, EC 1.1.1.44). Catalysed by 6-phosphogluconate dehydrogenase: gndA (EIB71_01470).
  6-Phospho-D-gluconate <=> D-Ribulose 5-phosphate. 6-Phospho-D-gluconate + NAD+ <=> D-Ribulose 5-phosphate + CO2 + NADH + H+ (R10221, EC 1.1.1.343). Catalysed by 6-phosphogluconate dehydrogenase: gndA.
  beta-D-Glucose 6-phosphate <=> D-Glucono-1,5-lactone 6-phosphate. beta-D-Glucose 6-phosphate + NAD+ <=> D-Glucono-1,5-lactone 6-phosphate + NADH + H+ (R10907, EC 1.1.1.363). Catalysed by glucose-6-phosphate 1-dehydrogenase: zwf.
  alpha-D-Glucose 6-phosphate <=> beta-D-Fructose 6-phosphate (R02740, EC 5.3.1.9). Catalysed by glucose-6-phosphate isomerase: EIB71_05365.
  alpha-D-Glucose 6-phosphate <=> D-Fructose 6-phosphate (R13199, EC 5.3.1.9). Catalysed by glucose-6-phosphate isomerase: EIB71_05365.
  D-Glucose 1-phosphate <=> D-Glucose 6-phosphate (R08639, EC 5.4.2.2). Catalysed by phosphoglucomutase: EIB71_09875.
  D-Glucose 6-phosphate <=> D-Glucose. ATP + D-Glucose <=> ADP + D-Glucose 6-phosphate (R00299, EC 2.7.1.2). Catalysed by glucokinase: EIB71_09665; glucokinase: EIB71_04280.
  D-Glucose 6-phosphate <=> D-Fructose 6-phosphate (R00771, EC 5.3.1.9). Catalysed by glucose-6-phosphate isomerase: EIB71_05365.
  Starch <=> D-Glucose 1-phosphate. Starch + Orthophosphate <=> Amylose + D-Glucose 1-phosphate (R02111, EC 2.4.1.1). Catalysed by glycogen phosphorylase: glgP (EIB71_08690); 4-alpha-glucanotransferase: EIB71_03000.
  Starch <=> Maltose + Dextrin. Starch <=> Dextrin + Maltose (R02112, EC 3.2.1.1, 3.2.1.133). Catalysed by alpha-amylase: EIB71_00770, EIB71_06735, EIB71_07555; cyclomaltodextrinase / maltogenic alpha-amylase / neopullulanase: EIB71_08590.
  Maltodextrin <=> Maltose. Maltodextrin + H2O <=> Maltose (R11262, EC 3.2.1.1, 3.2.1.133). Catalysed by alpha-amylase: EIB71_00770, EIB71_06735, EIB71_07555; cyclomaltodextrinase / maltogenic alpha-amylase / neopullulanase: EIB71_08590.
  Succinate <=> Succinyl-CoA. ATP + Succinate + CoA <=> ADP + Orthophosphate + Succinyl-CoA (R00405, EC 6.2.1.5). Catalysed by succinyl-CoA synthetase alpha subunit: sucD (EIB71_02205); succinyl-CoA synthetase beta subunit: EIB71_06035.
  Succinate <=> Fumarate. Quinone + Succinate <=> Hydroquinone + Fumarate (R02164, EC 1.3.5.1). Catalysed by succinate dehydrogenase flavoprotein subunit: EIB71_06485; succinate dehydrogenase iron-sulfur subunit: EIB71_06490.
  L-Threonine <=> Glycine. L-Threonine <=> Glycine + Acetaldehyde (R00751, EC 4.1.2.48). Catalysed by threonine aldolase: EIB71_03785.
  Links Echinenone and 3'-Hydroxyechinenone. Echinenone + 2 Reduced ferredoxin + H+ + Oxygen <=> 3'-Hydroxyechinenone + 2 Oxidized ferredoxin + H2O (R07561, EC 1.14.15.24). Catalysed by beta-carotene 3-hydroxylase: EIB71_09460.
  Links 3'-Hydroxyechinenone and Adonixanthin. 3'-Hydroxyechinenone + 2 Reduced ferredoxin + H+ + Oxygen <=> Adonixanthin + 2 Oxidized ferredoxin + H2O (R07569, EC 1.14.15.24). Catalysed by beta-carotene 3-hydroxylase: EIB71_09460.
  Echinenone <=> 3-Hydroxyechinenone. Echinenone + 2 Reduced ferredoxin + H+ + Oxygen <=> 3-Hydroxyechinenone + 2 Oxidized ferredoxin + H2O (R07562, EC 1.14.15.24). Catalysed by beta-carotene 3-hydroxylase: EIB71_09460.
  3-Hydroxyechinenone <=> Adonixanthin. 3-Hydroxyechinenone + 2 Reduced ferredoxin + H+ + Oxygen <=> Adonixanthin + 2 Oxidized ferredoxin + H2O (R07570, EC 1.14.15.24). Catalysed by beta-carotene 3-hydroxylase: EIB71_09460.
  Fe-coproporphyrin III <=> Coproporphyrin III. Fe-coproporphyrin III + 2 H+ <=> Coproporphyrin III + Fe2+ (R11329, EC 4.99.1.9). Catalysed by protoporphyrin/coproporphyrin ferrochelatase: EIB71_02775.
  Aminofructose 6-phosphate <=> Iminoerythrose 4-phosphate. Aminofructose 6-phosphate + D-Ribose 5-phosphate <=> Iminoerythrose 4-phosphate + Sedoheptulose 7-phosphate (R06590, EC 2.2.1.1). Catalysed by transketolase: EIB71_01385, EIB71_01390, tkt.
  AMP <=> ADP. ATP + AMP <=> 2 ADP (R00127, EC 2.7.4.3). Catalysed by adenylate kinase: EIB71_00705.
  IMP <=> 1-(5'-Phosphoribosyl)-5-formamido-4-imidazolecarboxamide. IMP + H2O <=> 1-(5'-Phosphoribosyl)-5-formamido-4-imidazolecarboxamide (R01127, EC 3.5.4.10). Catalysed by phosphoribosylaminoimidazolecarboxamide formyltransferase / IMP cyclohydrolase: purH (EIB71_01060).
  IMP <=> Xanthosine 5'-phosphate. IMP + NAD+ + H2O <=> Xanthosine 5'-phosphate + NADH + H+ (R01130, EC 1.1.1.205). Catalysed by IMP dehydrogenase: guaB (EIB71_06615).
  Xanthosine 5'-phosphate <=> Xanthine. Xanthosine 5'-phosphate + Diphosphate <=> Xanthine + 5-Phospho-alpha-D-ribose 1-diphosphate (R02142, EC 2.4.2.8). Catalysed by hypoxanthine phosphoribosyltransferase: EIB71_00700.
  Xanthosine 5'-phosphate <=> Xanthosine. Xanthosine 5'-phosphate + H2O <=> Xanthosine + Orthophosphate (R02719, EC 3.1.3.5). Catalysed by 5'-nucleotidase: EIB71_01565; 5'/3'-nucleotidase: surE (EIB71_04530).
  Xanthosine <=> Xanthine. Xanthosine + Orthophosphate <=> Xanthine + alpha-D-Ribose 1-phosphate (R02297, EC 2.4.2.1). Catalysed by purine-nucleoside phosphorylase: EIB71_06755; purine-nucleoside phosphorylase: deoD (EIB71_05780).
  L-Asparagine <=> L-Aspartate. L-Asparagine + H2O <=> L-Aspartate + Ammonia (R00485, EC 3.5.1.1). Catalysed by L-asparaginase: EIB71_01450; L-asparaginase / beta-aspartyl-peptidase: EIB71_09705, EIB71_10055.
  L-Asparagine <=> L-Aspartate. ATP + L-Aspartate + L-Glutamine + H2O <=> AMP + Diphosphate + L-Asparagine + L-Glutamate (R00578, EC 6.3.5.4). Catalysed by asparagine synthase (glutamine-hydrolysing): EIB71_01330, EIB71_05405.
  N-Acetylornithine <=> L-Ornithine. N-Acetylornithine + H2O <=> Acetate + L-Ornithine (R00669, EC 3.5.1.16). Catalysed by acetylornithine deacetylase: EIB71_08905.
  Ethanol <=> Acetaldehyde. Ethanol + NADP+ <=> Acetaldehyde + NADPH + H+ (R00746, EC 1.1.1.2). Catalysed by alcohol dehydrogenase (NADP+): EIB71_06730.
  5-Phosphoribosylamine <=> 5-Phospho-alpha-D-ribose 1-diphosphate. 5-Phosphoribosylamine + Diphosphate + L-Glutamate <=> L-Glutamine + 5-Phospho-alpha-D-ribose 1-diphosphate + H2O (R01072, EC 2.4.2.14). Catalysed by amidophosphoribosyltransferase: EIB71_00515.
  L-Leucine <=> 4-Methyl-2-oxopentanoate. L-Leucine + 2-Oxoglutarate <=> 4-Methyl-2-oxopentanoate + L-Glutamate (R01090, EC 2.6.1.42). Catalysed by branched-chain amino acid aminotransferase: EIB71_10130.
  beta-D-Glucose <=> beta-D-Glucose 6-phosphate. ATP + beta-D-Glucose <=> ADP + beta-D-Glucose 6-phosphate (R01600, EC 2.7.1.2). Catalysed by glucokinase: EIB71_09665; glucokinase: EIB71_04280.
  alpha-D-Glucose <=> alpha-D-Glucose 6-phosphate. ATP + alpha-D-Glucose <=> ADP + alpha-D-Glucose 6-phosphate (R01786, EC 2.7.1.2). Catalysed by glucokinase: EIB71_09665; glucokinase: EIB71_04280.
  N-Acetylornithine <=> N-Acetyl-L-glutamate 5-semialdehyde. N-Acetylornithine + 2-Oxoglutarate <=> N-Acetyl-L-glutamate 5-semialdehyde + L-Glutamate (R02283, EC 2.6.1.11). Catalysed by acetylornithine/N-succinyldiaminopimelate aminotransferase: EIB71_08235, EIB71_08890.
  (S)-3-Hydroxybutanoyl-CoA <=> Crotonoyl-CoA. (S)-3-Hydroxybutanoyl-CoA <=> Crotonoyl-CoA + H2O (R03026, EC 4.2.1.150). Catalysed by short-chain-enoyl-CoA hydratase: EIB71_05560.
  5-Phosphoribosylamine <=> 5'-Phosphoribosylglycinamide. ATP + 5-Phosphoribosylamine + Glycine <=> ADP + Orthophosphate + 5'-Phosphoribosylglycinamide (R04144, EC 6.3.4.13). Catalysed by phosphoribosylamine---glycine ligase: purD (EIB71_01055).
  5'-Phosphoribosylglycinamide <=> 5'-Phosphoribosyl-N-formylglycinamide. 10-Formyltetrahydrofolate + 5'-Phosphoribosylglycinamide <=> Tetrahydrofolate + 5'-Phosphoribosyl-N-formylglycinamide (R04325, EC 2.1.2.2). Catalysed by phosphoribosylglycinamide formyltransferase 1: purN (EIB71_01070).
  5'-Phosphoribosyl-N-formylglycinamide <=> 2-(Formamido)-N1-(5'-phosphoribosyl)acetamidine. ATP + 5'-Phosphoribosyl-N-formylglycinamide + L-Glutamine + H2O <=> ADP + Orthophosphate + 2-(Formamido)-N1-(5'-phosphoribosyl)acetamidine + L-Glutamate (R04463, EC 6.3.5.3). Catalysed by phosphoribosylformylglycinamidine synthase: EIB71_00535.
  2-(Formamido)-N1-(5'-phosphoribosyl)acetamidine <=> Aminoimidazole ribotide. ATP + 2-(Formamido)-N1-(5'-phosphoribosyl)acetamidine <=> ADP + Orthophosphate + Aminoimidazole ribotide (R04208, EC 6.3.3.1). Catalysed by phosphoribosylformylglycinamidine cyclo-ligase: EIB71_01075.
  Aminoimidazole ribotide <=> 5-Carboxyamino-1-(5-phospho-D-ribosyl)imidazole. ATP + Aminoimidazole ribotide + HCO3- <=> ADP + Orthophosphate + 5-Carboxyamino-1-(5-phospho-D-ribosyl)imidazole (R07404, EC 6.3.4.18). Catalysed by 5-(carboxyamino)imidazole ribonucleotide synthase: EIB71_07635.
  5-Carboxyamino-1-(5-phospho-D-ribosyl)imidazole <=> 1-(5-Phospho-D-ribosyl)-5-amino-4-imidazolecarboxylate (R07405, EC 5.4.99.18). Catalysed by 5-(carboxyamino)imidazole ribonucleotide mutase: purE (EIB71_07655).
  1-(5-Phospho-D-ribosyl)-5-amino-4-imidazolecarboxylate <=> 1-(5'-Phosphoribosyl)-5-amino-4-(N-succinocarboxamide)-imidazole. ATP + 1-(5-Phospho-D-ribosyl)-5-amino-4-imidazolecarboxylate + L-Aspartate <=> ADP + Orthophosphate + 1-(5'-Phosphoribosyl)-5-amino-4-(N-succinocarboxamide)-imidazole (R04591, EC 6.3.2.6). Catalysed by phosphoribosylaminoimidazole-succinocarboxamide synthase: EIB71_00520.
  1-(5'-Phosphoribosyl)-5-amino-4-(N-succinocarboxamide)-imidazole <=> 1-(5'-Phosphoribosyl)-5-amino-4-imidazolecarboxamide. 1-(5'-Phosphoribosyl)-5-amino-4-(N-succinocarboxamide)-imidazole <=> Fumarate + 1-(5'-Phosphoribosyl)-5-amino-4-imidazolecarboxamide (R04559, EC 4.3.2.2). Catalysed by adenylosuccinate lyase: EIB71_00540.
  1-(5'-Phosphoribosyl)-5-amino-4-imidazolecarboxamide <=> 1-(5'-Phosphoribosyl)-5-formamido-4-imidazolecarboxamide. 10-Formyltetrahydrofolate + 1-(5'-Phosphoribosyl)-5-amino-4-imidazolecarboxamide <=> Tetrahydrofolate + 1-(5'-Phosphoribosyl)-5-formamido-4-imidazolecarboxamide (R04560, EC 2.1.2.3). Catalysed by phosphoribosylaminoimidazolecarboxamide formyltransferase / IMP cyclohydrolase: purH.
  2-Octaprenyl-6-methoxy-1,4-benzoquinone <=> 2-Octaprenyl-3-methyl-6-methoxy-1,4-benzoquinone. 2-Octaprenyl-6-methoxy-1,4-benzoquinone + S-Adenosyl-L-methionine <=> 2-Octaprenyl-3-methyl-6-methoxy-1,4-benzoquinone + S-Adenosyl-L-homocysteine (R04990). Catalysed by demethylmenaquinone methyltransferase / 2-methoxy-6-polyprenyl-1,4-benzoquinol methylase: ubiE.
  Lathosterol <=> 7-Dehydrocholesterol. Lathosterol + 2 Ferrocytochrome b5 + Oxygen + 2 H+ <=> 7-Dehydrocholesterol + 2 Ferricytochrome b5 + 2 H2O (R07215, EC 1.14.19.20). Catalysed by Delta7-sterol 5-desaturase: EIB71_07695.
  (S)-3-Methyl-2-oxopentanoic acid + Enzyme N6-(lipoyl)lysine <=> [Dihydrolipoyllysine-residue (2-methylpropanoyl)transferase] S-(2-methylbutanoyl)dihydrolipoyllysine + CO2 (R04225, EC 1.2.4.4). Catalysed by 2-oxoisovalerate dehydrogenase E1 component: EIB71_10365.
  Prephytoene diphosphate <=> all-trans-Phytoene + Diphosphate (R07270, EC 2.5.1.32). Catalysed by 15-cis-phytoene synthase: EIB71_09470.
  Episterol + 2 Ferrocytochrome b5 + Oxygen + 2 H+ <=> 5,7,24(28)-Ergostatrienol + 2 Ferricytochrome b5 + 2 H2O (R07505). Catalysed by Delta7-sterol 5-desaturase: EIB71_07695.
  Enzyme N6-(dihydrolipoyl)lysine + NAD+ <=> Enzyme N6-(lipoyl)lysine + NADH + H+ (R07618, EC 1.8.1.4). Catalysed by dihydrolipoyl dehydrogenase: lpdA.

## Modules complete in this genome
  Cysteine biosynthesis, serine => cysteine (M00021)
  Tryptophan biosynthesis, chorismate => tryptophan (M00023)
  C10-C20 isoprenoid biosynthesis, bacteria (M00364)
  Glyoxylate cycle (M00012)
  Lycopene biosynthesis, geranylgeranyl-PP => lycopene (M00097)
  dTDP-L-Rha biosynthesis, Glc-1P => dTDP-L-Rha (M00793)

## Related pathways
  Glycolysis / Gluconeogenesis; Citrate cycle (TCA cycle); Pentose phosphate pathway; Ascorbate and aldarate metabolism; Steroid biosynthesis; Ubiquinone and other terpenoid-quinone biosynthesis; Arginine biosynthesis; Purine metabolism; Alanine, aspartate and glutamate metabolism; Glycine, serine and threonine metabolism; Monobactam biosynthesis; Cysteine and methionine metabolism; Valine, leucine and isoleucine degradation; Valine, leucine and isoleucine biosynthesis; Lysine biosynthesis; Histidine metabolism; Tryptophan metabolism; Phenylalanine, tyrosine and tryptophan biosynthesis; Novobiocin biosynthesis; Cyanoamino acid metabolism; Starch and sucrose metabolism; Streptomycin biosynthesis; Polyketide sugar unit biosynthesis; Acarbose and validamycin biosynthesis; Glycerophospholipid metabolism; alpha-Linolenic acid metabolism; Glyoxylate and dicarboxylate metabolism; Butanoate metabolism; Riboflavin metabolism; Pantothenate and CoA biosynthesis; Porphyrin metabolism; Terpenoid backbone biosynthesis; Carotenoid biosynthesis
